SRR9275400.asm1 (Gibbons-Lab/2021_microbiome_course_data): Folate biosynthesis
Organism: an organism or community that the file does not name
6 reactions and 4 genes.
The model file names no subsystems; reactions are grouped by the subsystem or pathway that their identifiers have in BiGG, VMH, KEGG or MetaCyc, so a group may be only a fragment of its pathway.

1. DACL
   4-aminobenzoate-glutamate + H2O + H+ <=> 4-Aminobenzoate + D-Glutamate  (cytosol)

2. Dihydropteroate synthase (DHPS)
   2 Amino 4 hydroxy 6 hydroxymethyl 7 8 dihydropteridine + 4-Aminobenzoate => Dihydropteroate + H2O  (cytosol)
   Genes: k79_305_16

3. Dihydrofolate:NAD+ oxidoreductase (DHFOR), EC 1.5.1.3
   Folate + H+ + NADH => 7,8-Dihydrofolate + NAD+  (cytosol)
   Genes: k79_38_36

4. Dihydroneopterin aldolase (DHNPA_1)
   Dihydroneopterin => 2 Amino 4 hydroxy 6 hydroxymethyl 7 8 dihydropteridine + Glycolaldehyde  (cytosol)
   Genes: k79_287_2 or k79_45_39

5. 5,6,7,8-Tetrahydrofolate:NAD+ oxidoreductase (THFOR1), EC 1.5.1.3
   Folate + 2 H+ + 2 NADH => 2 NAD+ + 5,6,7,8-Tetrahydrofolate  (cytosol)
   Genes: k79_38_36

6. 5,6,7,8-Tetrahydrofolate:NADP+ oxidoreductase (THFOR2), EC 1.5.1.3
   Folate + 2 H+ + 2 NADPH => 2 NADP+ + 5,6,7,8-Tetrahydrofolate  (cytosol)
   Genes: k79_38_36